556499.3 (emmamglass/ProbioticsAndWomensHealth): genome-scale metabolic model of Propionibacterium acidifaciens
File 556499.3.sbml in the GitHub repository emmamglass/ProbioticsAndWomensHealth.

The model has 1163 reactions, 1284 metabolites and 935 genes. Metabolites by compartment: cytosol 1236, extracellular 48.
The model file names no subsystems; reactions are grouped by the subsystem or pathway that their identifiers have in BiGG, VMH, KEGG or MetaCyc, so a group may be only a fragment of its pathway.

Subsystems (reactions, genes):
- Reactions with no subsystem: 106, 112
- Purine metabolism: 60, 68
- Exchange and demand reactions: 49, 0
- Porphyrin and chlorophyll metabolism: 45, 50
- Fatty acid biosynthesis: 44, 35
- Transport: 40, 0
- Pyrimidine metabolism: 29, 33
- Cysteine and methionine metabolism: 27, 30
- Arginine and proline metabolism: 27, 27
- Glycolysis / Gluconeogenesis: 23, 49
- Fructose and mannose metabolism: 22, 42
- Galactose metabolism: 22, 24
- Glycine, serine and threonine metabolism: 22, 25
- Alanine, aspartate and glutamate metabolism: 21, 30
- Phenylalanine, tyrosine and tryptophan biosynthesis: 21, 23
- Metabolism of xenobiotics by cytochrome P450: 21, 5
- Pentose and glucuronate interconversions: 20, 30
- Ubiquinone and other terpenoid-quinone biosynthesis: 19, 22
- Pentose phosphate pathway: 17, 34
- Valine, leucine and isoleucine degradation: 17, 19
- Valine, leucine and isoleucine biosynthesis: 17, 10
- Nicotinate and nicotinamide metabolism: 16, 20
- Starch and sucrose metabolism: 15, 20
- Phenylalanine metabolism: 15, 23
- One carbon pool by folate: 15, 11
- Tyrosine metabolism: 15, 5
- Pyruvate metabolism: 14, 17
- Glycerophospholipid metabolism: 14, 16
- Pantothenate and CoA biosynthesis: 13, 14
- Terpenoid backbone biosynthesis: 13, 13
- Folate biosynthesis: 12, 13
- Glyoxylate and dicarboxylate metabolism: 12, 24
- Histidine metabolism: 12, 12
- Glycerolipid metabolism: 11, 14
- Lysine biosynthesis: 11, 19
- Tryptophan metabolism: 11, 7
- Propanoate metabolism: 10, 17
- Amino sugar and nucleotide sugar metabolism: 9, 8
- Riboflavin metabolism: 9, 9
- Methane metabolism: 9, 17
- Citrate cycle (TCA cycle): 9, 11
- Thiamine metabolism: 9, 9
- Vitamin B6 metabolism: 8, 12
- Glutathione metabolism: 8, 5
- Fatty Acid Degradation: 8, 9
- Fatty acid elongation: 8, 4
- Peptidoglycan biosynthesis: 8, 7
- Selenocompound metabolism: 7, 19
- Inositol phosphate metabolism: 7, 13
- Lipopolysaccharide biosynthesis: 7, 6
- Benzoate degradation: 7, 9
- Drug metabolism - other enzymes: 7, 8
- Drug metabolism - cytochrome P450: 7, 5
- Ascorbate and aldarate metabolism: 6, 6
- Glucosinolate biosynthesis: 6, 1
- Streptomycin biosynthesis: 5, 10
- Steroid hormone biosynthesis: 5, 2
- Chloroalkane and chloroalkene degradation: 5, 6
- Nitrogen metabolism: 5, 10
- beta-Alanine metabolism: 5, 6
- Sulfur metabolism: 4, 6
- Biotin metabolism: 4, 3
- Aminobenzoate degradation: 4, 7
- Butirosin and neomycin biosynthesis: 4, 3
- Sphingolipid metabolism: 4, 4
- Tetracycline biosynthesis: 3, 2
- Biosynthesis of ansamycins: 3, 7
- Cyanoamino acid metabolism: 3, 4
- D-Glutamine and D-glutamate metabolism: 3, 4
- Taurine and hypotaurine metabolism: 3, 5
- Retinol metabolism: 3, 3
- Lipoic acid metabolism: 3, 2
- D-Alanine metabolism: 3, 6
- fatty acid beta-oxidation II (peroxisome): 3, 2
- Nitrotoluene degradation: 3, 1
- Limonene and pinene degradation: 3, 3
- Carbon fixation in photosynthetic organisms: 2, 9
- Polyketide sugar unit biosynthesis: 2, 1
- Phenylpropanoid biosynthesis: 2, 4
- Biosynthesis of type II polyketide backbone: 2, 6
- molybdenum cofactor biosynthesis: 2, 9
- Naphthalene degradation: 2, 2
- Caprolactam degradation: 2, 2
- Synthesis and degradation of ketone bodies: 2, 2
- Sesquiterpenoid and triterpenoid biosynthesis: 2, 2
- Aminoacyl-tRNA biosynthesis: 2, 3
- Phosphonate and phosphinate metabolism: 2, 2
- Butanoate metabolism: 2, 2
- Primary bile acid biosynthesis: 2, 1
- Biosynthesis of unsaturated fatty acids: 1, 11
- superpathway of seleno-compound metabolism: 1, 5
- citrate lyase activation: 1, 3
- beta-alanine biosynthesis II: 1, 1
- glycerol degradation V: 1, 10
- Tropane, piperidine and pyridine alkaloid biosynthesis: 1, 1
- Biosynthesis of type II polyketide products: 1, 1
- cyanate degradation: 1, 1
- pyruvate fermentation to acetate and lactate I: 1, 6
- base-degraded thiamine salvage: 1, 1
- N-Glycan biosynthesis: 1, 3
- Xylene degradation: 1, 1
- Lysine degradation: 1, 1
- enterobacterial common antigen biosynthesis: 1, 2
- unsaturated, even numbered fatty acid beta-oxidation: 1, 3
- Styrene degradation: 1, 2
- Penicillin and cephalosporin biosynthesis: 1, 1
- Flavone and flavonol biosynthesis: 1, 1
- Carbon fixation pathways in prokaryotes: 1, 2
- lactose degradation II: 1, 1
- superpathway of cytosolic glycolysis (plants), pyruvate dehydrogenase and TCA cycle: 1, 3
- methanol oxidation to carbon dioxide: 1, 1
- Biosynthesis of vancomycin group antibiotics: 1, 1
- Ether lipid metabolism: 1, 1
- L-idonate degradation: 1, 1
- Geraniol degradation: 1, 2
- Steroid degradation: 1, 1
- oleoresin monoterpene volatiles biosynthesis: 1, 0
- L-methionine biosynthesis IV (archaea): 1, 0
- poly(ribitol phosphate) wall teichoic acid biosynthesis I (B. subtilis): 1, 0
- 4-aminophenol degradation: 1, 0
- pyrimidine deoxyribonucleotides de novo biosynthesis II: 1, 0
- nitrate reduction V (assimilatory): 1, 0
- Monoterpenoid biosynthesis: 1, 0
- nitrate reduction I (denitrification): 1, 0
- iron reduction and absorption: 1, 0
- L-lysine biosynthesis I: 1, 0
- Bisphenol degradation: 1, 0
- rubber biosynthesis: 1, 0
- nitrogen fixation I (ferredoxin): 1, 0
- C4 photosynthetic carbon assimilation cycle, NAD-ME type: 1, 0
- nitrite-dependent anaerobic methane oxidation: 1, 0

Biomass reaction Biomass Reaction: 0.4 Protein biosynthesis + 0.15 RNA transcription + 0.05 DNA replication + 0.05 Lipid + 0.2 Cell Wall polymer + 0.2 Cofactor Pool + 20 H2O + 20 ATP => Biomass + 20 ADP + 20 Phosphate